A KEGG organism pathway
Organism: Pediococcus siamensis (Prokaryotes > Bacteria > Bacilli > Pediococcus)
The steps and any description are KEGG's general ones. This genome's genes are matched to them by orthology.
Only part of this genome's gene assignments is listed here. (part 1 of 2)

Reaction sequence 1 (genes listed for only part of it):
1) alpha-D-Glucose <=> alpha-D-Glucose 6-phosphate. Reaction R01786 or R02189 or R09085.
2) alpha-D-Glucose 6-phosphate <=> D-Fructose 6-phosphate. Reaction R13199.
3) D-Fructose 6-phosphate <=> D-Fructose 1,6-bisphosphate. ATP + D-Fructose 6-phosphate <=> ADP + D-Fructose 1,6-bisphosphate (R00756, EC 2.7.1.11). Catalysed by 6-phosphofructokinase 1: pfkA (ACLJJ6_04610).
4) D-Fructose 1,6-bisphosphate <=> Glycerone phosphate + D-Glyceraldehyde 3-phosphate. Reaction R01068.
5) Glycerone phosphate <=> D-Glyceraldehyde 3-phosphate. D-Glyceraldehyde 3-phosphate <=> Glycerone phosphate (R01015, EC 5.3.1.1). Catalysed by triosephosphate isomerase (TIM): tpiA (ACLJJ6_07225).
6) D-Glyceraldehyde 3-phosphate <=> 3-Phospho-D-glyceroyl phosphate. D-Glyceraldehyde 3-phosphate + Orthophosphate + NAD+ <=> 3-Phospho-D-glyceroyl phosphate + NADH + H+ (R01061, EC 1.2.1.12). Catalysed by glyceraldehyde 3-phosphate dehydrogenase (phosphorylating): gap (ACLJJ6_02100), gap (ACLJJ6_07235).
7) 3-Phospho-D-glyceroyl phosphate <=> 3-Phospho-D-glycerate. Reaction R01512.
8) 3-Phospho-D-glycerate <=> 2-Phospho-D-glycerate. 2-Phospho-D-glycerate <=> 3-Phospho-D-glycerate (R01518, EC 5.4.2.11). Catalysed by 2,3-bisphosphoglycerate-dependent phosphoglycerate mutase: ACLJJ6_00210.
9) 2-Phospho-D-glycerate <=> Phosphoenolpyruvate. 2-Phospho-D-glycerate <=> Phosphoenolpyruvate + H2O (R00658, EC 4.2.1.11). Catalysed by enolase 1/2/3: eno (ACLJJ6_07220).
10) Phosphoenolpyruvate <=> Pyruvate. ATP + Pyruvate <=> ADP + Phosphoenolpyruvate (R00200, EC 2.7.1.40). Catalysed by pyruvate kinase: pyk (ACLJJ6_04615).

Reaction sequence 2 (genes listed for only part of it):
1) L-Aspartate <=> 4-Phospho-L-aspartate. ATP + L-Aspartate <=> ADP + 4-Phospho-L-aspartate (R00480, EC 2.7.2.4). Catalysed by aspartate kinase: ACLJJ6_01395.
2) 4-Phospho-L-aspartate <=> L-Aspartate 4-semialdehyde. Reaction R02291.
3) L-Aspartate 4-semialdehyde <=> (2S,4S)-4-Hydroxy-2,3,4,5-tetrahydrodipicolinate. Reaction R10147.
4) (2S,4S)-4-Hydroxy-2,3,4,5-tetrahydrodipicolinate <=> 2,3,4,5-Tetrahydrodipicolinate. 2,3,4,5-Tetrahydrodipicolinate + NAD+ + H2O <=> (2S,4S)-4-Hydroxy-2,3,4,5-tetrahydrodipicolinate + NADH + H+ (R04198, EC 1.17.1.8). Catalysed by 4-hydroxy-tetrahydrodipicolinate reductase: dapB (ACLJJ6_01420). Alternatively: 2,3,4,5-Tetrahydrodipicolinate + NADP+ + H2O <=> (2S,4S)-4-Hydroxy-2,3,4,5-tetrahydrodipicolinate + NADPH + H+ (R04199, EC 1.17.1.8). Catalysed by 4-hydroxy-tetrahydrodipicolinate reductase: dapB.
5) 2,3,4,5-Tetrahydrodipicolinate <=> N-Acetyl-L-2-amino-6-oxopimelate. 2,3,4,5-Tetrahydrodipicolinate + Acetyl-CoA + H2O <=> N-Acetyl-L-2-amino-6-oxopimelate + CoA (R04364, EC 2.3.1.89). Catalysed by tetrahydrodipicolinate N-acetyltransferase: dapD (ACLJJ6_01405).
6) N-Acetyl-L-2-amino-6-oxopimelate <=> N6-Acetyl-LL-2,6-diaminoheptanedioate. Reaction R04467.
7) N6-Acetyl-LL-2,6-diaminoheptanedioate <=> LL-2,6-Diaminoheptanedioate. Reaction R02733.
8) LL-2,6-Diaminoheptanedioate <=> meso-2,6-Diaminoheptanedioate (R02735, EC 5.1.1.7). Catalysed by diaminopimelate epimerase: dapF (ACLJJ6_01390).
9) meso-2,6-Diaminoheptanedioate <=> L-Lysine. meso-2,6-Diaminoheptanedioate <=> L-Lysine + CO2 (R00451, EC 4.1.1.20). Catalysed by diaminopimelate decarboxylase: lysA (ACLJJ6_01400).

Reaction sequence 3 (genes listed for only part of it):
1) D-Fructose 6-phosphate <=> D-Glucosamine 6-phosphate. L-Glutamine + D-Fructose 6-phosphate <=> L-Glutamate + D-Glucosamine 6-phosphate (R00768, EC 2.6.1.16). Catalysed by glutamine---fructose-6-phosphate transaminase (isomerizing): glmS (ACLJJ6_07115).
2) D-Glucosamine 6-phosphate <=> alpha-D-Glucosamine 1-phosphate. Reaction R02060.
3) alpha-D-Glucosamine 1-phosphate <=> N-Acetyl-alpha-D-glucosamine 1-phosphate. Acetyl-CoA + alpha-D-Glucosamine 1-phosphate <=> CoA + N-Acetyl-alpha-D-glucosamine 1-phosphate (R05332, EC 2.3.1.157). Catalysed by bifunctional UDP-N-acetylglucosamine pyrophosphorylase / glucosamine-1-phosphate N-acetyltransferase: glmU (ACLJJ6_08930).
4) N-Acetyl-alpha-D-glucosamine 1-phosphate <=> UDP-N-acetyl-alpha-D-glucosamine. UTP + N-Acetyl-alpha-D-glucosamine 1-phosphate <=> Diphosphate + UDP-N-acetyl-alpha-D-glucosamine (R00416, EC 2.7.7.23). Catalysed by bifunctional UDP-N-acetylglucosamine pyrophosphorylase / glucosamine-1-phosphate N-acetyltransferase: glmU.

Reaction sequence 4 (genes listed for only part of it):
1) beta-D-Glucose 6-phosphate <=> D-Glucono-1,5-lactone 6-phosphate. beta-D-Glucose 6-phosphate + NADP+ <=> D-Glucono-1,5-lactone 6-phosphate + NADPH + H+ (R02736, EC 1.1.1.363, 1.1.1.49). Catalysed by glucose-6-phosphate 1-dehydrogenase: zwf (ACLJJ6_03310). Alternatively: beta-D-Glucose 6-phosphate + NAD+ <=> D-Glucono-1,5-lactone 6-phosphate + NADH + H+ (R10907, EC 1.1.1.363). Catalysed by glucose-6-phosphate 1-dehydrogenase: zwf.
2) D-Glucono-1,5-lactone 6-phosphate <=> 6-Phospho-D-gluconate. Reaction R02035.
3) 6-Phospho-D-gluconate <=> D-Ribulose 5-phosphate. 6-Phospho-D-gluconate + NADP+ <=> D-Ribulose 5-phosphate + CO2 + NADPH + H+ (R01528, EC 1.1.1.44). Catalysed by 6-phosphogluconate dehydrogenase: gndA (ACLJJ6_05725). Alternatively: 6-Phospho-D-gluconate + NAD+ <=> D-Ribulose 5-phosphate + CO2 + NADH + H+ (R10221, EC 1.1.1.343). Catalysed by 6-phosphogluconate dehydrogenase: gndA.

Reaction sequence 5 (genes listed for only part of it):
1) L-Glutamate <=> L-Glutamyl 5-phosphate. ATP + L-Glutamate <=> ADP + L-Glutamyl 5-phosphate (R00239, EC 2.7.2.11). Catalysed by glutamate 5-kinase: proB (ACLJJ6_01825).
2) L-Glutamyl 5-phosphate <=> L-Glutamate 5-semialdehyde. Reaction R03313.
3) L-Glutamate 5-semialdehyde <=> (S)-1-Pyrroline-5-carboxylate. L-Glutamate 5-semialdehyde <=> (S)-1-Pyrroline-5-carboxylate + H2O (R03314). Non-enzymatic.
4) (S)-1-Pyrroline-5-carboxylate <=> L-Proline. L-Proline + NADP+ <=> (S)-1-Pyrroline-5-carboxylate + NADPH + H+ (R01251, EC 1.5.1.2). Catalysed by pyrroline-5-carboxylate reductase: proC (ACLJJ6_07810).

Reaction sequence 6 (genes listed for only part of it):
1) D-Galactose <=> alpha-D-Galactose. Reaction R10619.
2) alpha-D-Galactose <=> alpha-D-Galactose 1-phosphate. ATP + alpha-D-Galactose <=> ADP + alpha-D-Galactose 1-phosphate (R01092, EC 2.7.1.6). Catalysed by galactokinase: ACLJJ6_09110.
3) alpha-D-Galactose 1-phosphate + UDP-glucose <=> UDP-alpha-D-galactose + D-Glucose 1-phosphate. Reaction R00955.
4) UDP-alpha-D-galactose <=> UDP-glucose. UDP-glucose <=> UDP-alpha-D-galactose (R00291, EC 5.1.3.2). Catalysed by UDP-glucose 4-epimerase: galE (ACLJJ6_07470).

Further reactions:
  D-Ribose 5-phosphate <=> D-Ribulose 5-phosphate (R01056, EC 5.3.1.6). Catalysed by ribose 5-phosphate isomerase A: rpiA (ACLJJ6_07670).
  GTP <=> Formamidopyrimidine nucleoside triphosphate. GTP + H2O <=> Formamidopyrimidine nucleoside triphosphate (R00428, EC 3.5.4.16). Catalysed by GTP cyclohydrolase IA: folE (ACLJJ6_01020).
  Formamidopyrimidine nucleoside triphosphate <=> 2,5-Diaminopyrimidine nucleoside triphosphate. Formamidopyrimidine nucleoside triphosphate + H2O <=> 2,5-Diaminopyrimidine nucleoside triphosphate + Formate (R05046, EC 3.5.4.16). Catalysed by GTP cyclohydrolase IA: folE.
  2,5-Diaminopyrimidine nucleoside triphosphate <=> 2,5-Diamino-6-(5'-triphosphoryl-3',4'-trihydroxy-2'-oxopentyl)-amino-4-oxopyrimidine (R05048, EC 3.5.4.16). Catalysed by GTP cyclohydrolase IA: folE.
  2,5-Diamino-6-(5'-triphosphoryl-3',4'-trihydroxy-2'-oxopentyl)-amino-4-oxopyrimidine <=> 7,8-Dihydroneopterin 3'-triphosphate. 7,8-Dihydroneopterin 3'-triphosphate + H2O <=> 2,5-Diamino-6-(5'-triphosphoryl-3',4'-trihydroxy-2'-oxopentyl)-amino-4-oxopyrimidine (R04639, EC 3.5.4.16). Catalysed by GTP cyclohydrolase IA: folE.
  7,8-Dihydroneopterin <=> 6-(Hydroxymethyl)-7,8-dihydropterin. 7,8-Dihydroneopterin <=> Glycolaldehyde + 6-(Hydroxymethyl)-7,8-dihydropterin (R03504, EC 4.1.2.25). Catalysed by 7,8-dihydroneopterin aldolase/epimerase/oxygenase: folB (ACLJJ6_01030).
  6-(Hydroxymethyl)-7,8-dihydropterin <=> 6-Hydroxymethyl-7,8-dihydropterin diphosphate. ATP + 6-(Hydroxymethyl)-7,8-dihydropterin <=> AMP + 6-Hydroxymethyl-7,8-dihydropterin diphosphate (R03503, EC 2.7.6.3). Catalysed by 2-amino-4-hydroxy-6-hydroxymethyldihydropteridine diphosphokinase: folK (ACLJJ6_01025).
  6-(Hydroxymethyl)-7,8-dihydropterin <=> Dihydropteroate. 6-(Hydroxymethyl)-7,8-dihydropterin + 4-Aminobenzoate <=> Dihydropteroate + H2O (R03066, EC 2.5.1.15). Catalysed by dihydropteroate synthase: folP (ACLJJ6_01005).
  6-Hydroxymethyl-7,8-dihydropterin diphosphate <=> Dihydropteroate. 6-Hydroxymethyl-7,8-dihydropterin diphosphate + 4-Aminobenzoate <=> Diphosphate + Dihydropteroate (R03067, EC 2.5.1.15). Catalysed by dihydropteroate synthase: folP.
  L-Methionine <=> S-Adenosyl-L-methionine. Orthophosphate + Diphosphate + S-Adenosyl-L-methionine <=> ATP + L-Methionine + H2O (R00177, EC 2.5.1.6). Catalysed by S-adenosylmethionine synthetase: metK (ACLJJ6_06080).
  1-(5'-Phosphoribosyl)-5-amino-4-(N-succinocarboxamide)-imidazole <=> 1-(5'-Phosphoribosyl)-5-amino-4-imidazolecarboxamide. 1-(5'-Phosphoribosyl)-5-amino-4-(N-succinocarboxamide)-imidazole <=> Fumarate + 1-(5'-Phosphoribosyl)-5-amino-4-imidazolecarboxamide (R04559, EC 4.3.2.2). Catalysed by adenylosuccinate lyase: purB (ACLJJ6_01555).
  (R)-Mevalonate <=> (R)-5-Phosphomevalonate. ATP + (R)-Mevalonate <=> ADP + (R)-5-Phosphomevalonate (R02245, EC 2.7.1.36). Catalysed by mevalonate kinase: mvk (ACLJJ6_05100).
  Isopentenyl diphosphate <=> Dimethylallyl diphosphate (R01123, EC 5.3.3.2). Catalysed by isopentenyl-diphosphate Delta-isomerase: fni (ACLJJ6_05115).
  (1R,6R)-6-Hydroxy-2-succinylcyclohexa-2,4-diene-1-carboxylate <=> 2-Succinylbenzoate. 2-Succinylbenzoate + H2O <=> (1R,6R)-6-Hydroxy-2-succinylcyclohexa-2,4-diene-1-carboxylate (R04031, EC 4.2.1.113). Catalysed by o-succinylbenzoate synthase: menC (ACLJJ6_08705).
  Glycine <=> L-Serine. 5,10-Methylenetetrahydrofolate + Glycine + H2O <=> Tetrahydrofolate + L-Serine (R00945, EC 2.1.2.1). Catalysed by glycine hydroxymethyltransferase: glyA (ACLJJ6_02985).
  D-Glycerate <=> 2-Phospho-D-glycerate. D-Glycerate + ATP <=> 2-Phospho-D-glycerate + ADP (R08572, EC 2.7.1.165). Catalysed by glycerate 2-kinase: ACLJJ6_04185.
  L-Glutamate <=> L-Glutamyl-tRNA(Glu). tRNA(Glu) + L-Glutamate + ATP <=> L-Glutamyl-tRNA(Glu) + Diphosphate + AMP (R05578, EC 6.1.1.24). Catalysed by nondiscriminating glutamyl-tRNA synthetase: gltX (ACLJJ6_07645).
  GTP <=> 2,5-Diamino-6-(5-phospho-D-ribosylamino)pyrimidin-4(3H)-one. GTP + 4 H2O <=> Formate + 2,5-Diamino-6-(5-phospho-D-ribosylamino)pyrimidin-4(3H)-one + 2 Orthophosphate (R00425, EC 3.5.4.25). Catalysed by 3,4-dihydroxy 2-butanone 4-phosphate synthase / GTP cyclohydrolase II: ribA (ACLJJ6_04775).
  2,5-Diamino-6-(5-phospho-D-ribosylamino)pyrimidin-4(3H)-one <=> 5-Amino-6-(5'-phosphoribosylamino)uracil. 2,5-Diamino-6-(5-phospho-D-ribosylamino)pyrimidin-4(3H)-one + H2O <=> 5-Amino-6-(5'-phosphoribosylamino)uracil + Ammonia (R03459, EC 3.5.4.26). Catalysed by diaminohydroxyphosphoribosylaminopyrimidine deaminase / 5-amino-6-(5-phosphoribosylamino)uracil reductase: ribD (ACLJJ6_04765).
  5-Amino-6-(5'-phosphoribosylamino)uracil <=> 5-Amino-6-(5'-phospho-D-ribitylamino)uracil. 5-Amino-6-(5'-phospho-D-ribitylamino)uracil + NADP+ <=> 5-Amino-6-(5'-phosphoribosylamino)uracil + NADPH + H+ (R03458, EC 1.1.1.193). Catalysed by diaminohydroxyphosphoribosylaminopyrimidine deaminase / 5-amino-6-(5-phosphoribosylamino)uracil reductase: ribD.
  D-Ribulose 5-phosphate <=> L-3,4-Dihydroxybutan-2-one 4-phosphate. D-Ribulose 5-phosphate <=> L-3,4-Dihydroxybutan-2-one 4-phosphate + Formate (R07281, EC 4.1.99.12). Catalysed by 3,4-dihydroxy 2-butanone 4-phosphate synthase / GTP cyclohydrolase II: ribA.
  5-Amino-6-(1-D-ribitylamino)uracil + L-3,4-Dihydroxybutan-2-one 4-phosphate <=> 6,7-Dimethyl-8-(D-ribityl)lumazine. 5-Amino-6-(1-D-ribitylamino)uracil + L-3,4-Dihydroxybutan-2-one 4-phosphate <=> 6,7-Dimethyl-8-(D-ribityl)lumazine + 2 H2O + Orthophosphate (R04457, EC 2.5.1.78). Catalysed by 6,7-dimethyl-8-ribityllumazine synthase: ribH (ACLJJ6_04780).
  Adenylyl-[sulfur-carrier protein] <=> Thiocarboxy-[sulfur-carrier protein]. [Enzyme]-S-sulfanylcysteine + Adenylyl-[sulfur-carrier protein] + Reduced acceptor <=> AMP + Thiocarboxy-[sulfur-carrier protein] + [Enzyme]-cysteine + Acceptor (R07461, EC 2.8.1.4). Catalysed by tRNA uracil 4-sulfurtransferase: thiI (ACLJJ6_03185).
  D-Xylulose <=> D-Xylulose 5-phosphate. ATP + D-Xylulose <=> ADP + D-Xylulose 5-phosphate (R01639, EC 2.7.1.17). Catalysed by xylulokinase: xylB (ACLJJ6_09235).
  L-Cystathionine <=> L-Homocysteine. L-Cystathionine + H2O <=> L-Homocysteine + Ammonia + Pyruvate (R01286, EC 4.4.1.13). Catalysed by cysteine-S-conjugate beta-lyase: ACLJJ6_03425; cysteine-S-conjugate beta-lyase: ACLJJ6_10420.
  Deamino-NAD+ <=> NAD+. ATP + Deamino-NAD+ + Ammonia <=> AMP + Diphosphate + NAD+ (R00189, EC 6.3.1.5). Catalysed by NAD+ synthase: nadE (ACLJJ6_07785).
  ADP <=> dADP. dADP + Thioredoxin disulfide + H2O <=> Thioredoxin + ADP (R02017, EC 1.17.4.1). Catalysed by ribonucleoside-diphosphate reductase alpha chain: nrdE (ACLJJ6_07540).
  GDP <=> dGDP. dGDP + Thioredoxin disulfide + H2O <=> GDP + Thioredoxin (R02019, EC 1.17.4.1). Catalysed by ribonucleoside-diphosphate reductase alpha chain: nrdE.
  CDP <=> dCDP. dCDP + Thioredoxin disulfide + H2O <=> Thioredoxin + CDP (R02024, EC 1.17.4.1). Catalysed by ribonucleoside-diphosphate reductase alpha chain: nrdE.
  UDP <=> dUDP. dUDP + Thioredoxin disulfide + H2O <=> Thioredoxin + UDP (R02018, EC 1.17.4.1). Catalysed by ribonucleoside-diphosphate reductase alpha chain: nrdE.
  4-(Cytidine 5'-diphospho)-2-C-methyl-D-erythritol <=> 2-Phospho-4-(cytidine 5'-diphospho)-2-C-methyl-D-erythritol. 4-(Cytidine 5'-diphospho)-2-C-methyl-D-erythritol + ATP <=> 2-Phospho-4-(cytidine 5'-diphospho)-2-C-methyl-D-erythritol + ADP (R05634, EC 2.7.1.148). Catalysed by 4-diphosphocytidyl-2-C-methyl-D-erythritol kinase: ispE (ACLJJ6_00685).
  Anthraniloyl-CoA <=> 2-Methylquinolin-4-ol. Anthraniloyl-CoA + 2 Malonyl-CoA <=> 2-Methylquinolin-4-ol + 3 CO2 + 3 CoA (R12049, EC 2.3.1.-). Catalysed by acyl carrier protein: acpP (ACLJJ6_05365).
  Pantetheine 4'-phosphate <=> Dephospho-CoA. ATP + Pantetheine 4'-phosphate <=> Diphosphate + Dephospho-CoA (R03035, EC 2.7.7.3). Catalysed by pantetheine-phosphate adenylyltransferase: coaD (ACLJJ6_03920).
  Acetyl phosphate <=> Acetyl-CoA. Acetyl-CoA + Orthophosphate <=> CoA + Acetyl phosphate (R00230, EC 2.3.1.8). Catalysed by phosphate acetyltransferase: pta (ACLJJ6_01525).
  D-Glucose 1-phosphate <=> UDP-glucose. UTP + D-Glucose 1-phosphate <=> Diphosphate + UDP-glucose (R00289, EC 2.7.7.9). Catalysed by UTP--glucose-1-phosphate uridylyltransferase: galU (ACLJJ6_07310).
  (R)-5-Diphosphomevalonate <=> Isopentenyl diphosphate. ATP + (R)-5-Diphosphomevalonate <=> ADP + Orthophosphate + Isopentenyl diphosphate + CO2 (R01121, EC 4.1.1.33). Catalysed by diphosphomevalonate decarboxylase: mvaD (ACLJJ6_05105).
  N-Carbamoyl-L-aspartate <=> (S)-Dihydroorotate. (S)-Dihydroorotate + H2O <=> N-Carbamoyl-L-aspartate (R01993, EC 3.5.2.3). Catalysed by dihydroorotase: ACLJJ6_08735.
  Orotate + 5-Phospho-alpha-D-ribose 1-diphosphate <=> Orotidine 5'-phosphate. Orotidine 5'-phosphate + Diphosphate <=> Orotate + 5-Phospho-alpha-D-ribose 1-diphosphate (R01870, EC 2.4.2.10). Catalysed by orotate phosphoribosyltransferase: pyrE (ACLJJ6_08710).
  Orotidine 5'-phosphate <=> UMP. Orotidine 5'-phosphate <=> UMP + CO2 (R00965, EC 4.1.1.23). Catalysed by orotidine-5'-phosphate decarboxylase: pyrF (ACLJJ6_08715).
  dTMP <=> dTDP. ATP + dTMP <=> ADP + dTDP (R02094, EC 2.7.4.9). Catalysed by dTMP kinase: tmk (ACLJJ6_07500).
  Pantothenate <=> D-4'-Phosphopantothenate. ATP + Pantothenate <=> ADP + D-4'-Phosphopantothenate (R03018, EC 2.7.1.33). Catalysed by type I pantothenate kinase: coaA (ACLJJ6_02170).
  dTDP-glucose <=> dTDP-4-oxo-6-deoxy-D-glucose. dTDP-glucose <=> dTDP-4-oxo-6-deoxy-D-glucose + H2O (R06513, EC 4.2.1.46). Catalysed by dTDP-glucose 4,6-dehydratase: rfbB (ACLJJ6_06385).
  N6-(1,2-Dicarboxyethyl)-AMP <=> AMP. N6-(1,2-Dicarboxyethyl)-AMP <=> Fumarate + AMP (R01083, EC 4.3.2.2). Catalysed by adenylosuccinate lyase: purB.
  Xanthosine 5'-phosphate <=> GMP. ATP + Xanthosine 5'-phosphate + Ammonia <=> AMP + Diphosphate + GMP (R01230, EC 6.3.5.2). Catalysed by GMP synthase (glutamine-hydrolysing): guaA (ACLJJ6_02180).
  Xanthosine 5'-phosphate <=> GMP. ATP + Xanthosine 5'-phosphate + L-Glutamine + H2O <=> AMP + Diphosphate + GMP + L-Glutamate (R01231, EC 6.3.5.2). Catalysed by GMP synthase (glutamine-hydrolysing): guaA.
  UMP <=> UDP. ATP + UMP <=> ADP + UDP (R00158, EC 2.7.4.22). Catalysed by uridylate kinase: pyrH (ACLJJ6_04250).
  Sulfate <=> Adenylyl sulfate. ATP + Sulfate <=> Diphosphate + Adenylyl sulfate (R00529, EC 2.7.7.4). Catalysed by sulfate adenylyltransferase: sat (ACLJJ6_07865).
  Adenylyl sulfate <=> 3'-Phosphoadenylyl sulfate. ATP + Adenylyl sulfate <=> ADP + 3'-Phosphoadenylyl sulfate (R00509, EC 2.7.1.25). Catalysed by adenylylsulfate kinase: cysC (ACLJJ6_07860).
  (S)-1-Pyrroline-5-carboxylate <=> L-Proline. L-Proline + NAD+ <=> (S)-1-Pyrroline-5-carboxylate + NADH + H+ (R01248, EC 1.5.1.2). Catalysed by pyrroline-5-carboxylate reductase: proC.
  UDP-N-acetyl-alpha-D-glucosamine <=> UDP-N-acetyl-D-mannosamine (R00420, EC 5.1.3.14). Catalysed by UDP-N-acetylglucosamine 2-epimerase (non-hydrolysing): wecB (ACLJJ6_06290).
  D-Ribose 5-phosphate <=> 5-Phospho-alpha-D-ribose 1-diphosphate. ATP + D-Ribose 5-phosphate <=> AMP + 5-Phospho-alpha-D-ribose 1-diphosphate (R01049, EC 2.7.6.1). Catalysed by ribose-phosphate pyrophosphokinase: ACLJJ6_03835.

The pathway described above: Metabolic pathways - Pediococcus siamensis
KEGG pathway psis01100
Class: Pathway map
